Aromatic Compound degradation in Rhodotorula toruloides NP11
Subsystem of Rhodosporidium toruloides-GEM_v1.3.0 (SysBioChalmers/MESBcourse), a genome-scale metabolic model of Rhodotorula toruloides NP11. It holds 4 reactions and 2 genes.
The model file names no subsystems; reactions are grouped by the subsystem or pathway that their identifiers have in BiGG, VMH, KEGG or MetaCyc, so a group may be only a fragment of its pathway.

reaction | equation | compartment | EC | gene rule | PMID
Benzyl alcohol:NAD+ oxidoreductase | 1.34911 prot_M7WXL1 + NAD + benzyl alcohol → H+ + NADH + benzaldehyde | cytoplasm | 1.1.1.- | RHTO_03075 | -
Benzyl alcohol:NAD+ oxidoreductase (reversible) | 0.695178 prot_M7WXL1 + H+ + NADH + benzaldehyde → NAD + benzyl alcohol | cytoplasm | 1.1.1.- | RHTO_03075 | -
Benzyl alcohol:NAD+ oxidoreductase | 3.15956 prot_M7WK50 + NAD + benzyl alcohol → H+ + NADH + benzaldehyde | cytoplasm | 1.1.1.- | RHTO_05962 | -
Benzyl alcohol:NAD+ oxidoreductase (reversible) | 1.80643 prot_M7WK50 + H+ + NADH + benzaldehyde → NAD + benzyl alcohol | cytoplasm | 1.1.1.- | RHTO_05962 | -